Transport, Inner Membrane in an organism or community that the file does not name (part 1 of 2)
Subsystem of bin_41 (msysbio/microbetag), a genome-scale metabolic model of an organism or community that the file does not name. It holds 158 reactions and 76 genes.
The model file names no subsystems; reactions are grouped by the subsystem or pathway that their identifiers have in BiGG, VMH, KEGG or MetaCyc, so a group may be only a fragment of its pathway.

1. 1,2 diacylglycerol transport via flipping (periplasm to cytoplasm, n-C14:0)
   1,2-Diacyl-sn-glycerol (ditetradecanoyl, n-C14:0) [periplasm] => 1,2-Diacyl-sn-glycerol (ditetradecanoyl, n-C14:0) [cytosol]

2. 1,2 diacylglycerol transport via flipping (periplasm to cytoplasm, n-C14:1)
   1,2-Diacyl-sn-glycerol (ditetradec-7-enoyl, n-C14:1) [periplasm] => 1,2-Diacyl-sn-glycerol (ditetradec-7-enoyl, n-C14:1) [cytosol]

3. 1,2 diacylglycerol transport via flipping (periplasm to cytoplasm, n-C16:0)
   1,2-Diacyl-sn-glycerol (dihexadecanoyl, n-C16:0) [periplasm] => 1,2-Diacyl-sn-glycerol (dihexadecanoyl, n-C16:0) [cytosol]

4. 1,2 diacylglycerol transport via flipping (periplasm to cytoplasm, n-C16:1)
   1,2-Diacyl-sn-glycerol (dihexadec-9-enoyl, n-C16:1) [periplasm] => 1,2-Diacyl-sn-glycerol (dihexadec-9-enoyl, n-C16:1) [cytosol]

5. 1,2 diacylglycerol transport via flipping (periplasm to cytoplasm, n-C18:0)
   1,2-Diacyl-sn-glycerol (dioctadecanoyl, n-C18:0) [periplasm] => 1,2-Diacyl-sn-glycerol (dioctadecanoyl, n-C18:0) [cytosol]

6. 1,2 diacylglycerol transport via flipping (periplasm to cytoplasm, n-C18:1)
   1,2-Diacyl-sn-glycerol (dioctadec-11-enoyl, n-C18:1) [periplasm] => 1,2-Diacyl-sn-glycerol (dioctadec-11-enoyl, n-C18:1) [cytosol]

7. 2 5 diketo D gluconate transport via proton symport  reversible  periplasm
   2,5-diketo-D-gluconate [periplasm] + H+ [periplasm] => 2,5-diketo-D-gluconate [cytosol] + H+ [cytosol]

8. 2-Acyl-sn-glycero-3-phosphoethanolamine (n-C12:0) transporter via facilitated diffusion (periplasm)
   2-Acyl-sn-glycero-3-phosphoethanolamine (n-C12:0) [periplasm] => 2-Acyl-sn-glycero-3-phosphoethanolamine (n-C12:0) [cytosol]

9. 2-Acyl-sn-glycero-3-phosphoethanolamine (n-C14:0) transporter via facilitated diffusion (periplasm)
   2-Acyl-sn-glycero-3-phosphoethanolamine (n-C14:0) [periplasm] => 2-Acyl-sn-glycero-3-phosphoethanolamine (n-C14:0) [cytosol]

10. 2-Acyl-sn-glycero-3-phosphoethanolamine (n-C14:1) transporter via facilitated diffusion (periplasm)
   2-Acyl-sn-glycero-3-phosphoethanolamine (n-C14:1) [periplasm] => 2-Acyl-sn-glycero-3-phosphoethanolamine (n-C14:1) [cytosol]

11. 2-Acyl-sn-glycero-3-phosphoethanolamine (n-C16:0) transporter via facilitated diffusion (periplasm)
   2-Acyl-sn-glycero-3-phosphoethanolamine (n-C16:0) [periplasm] => 2-Acyl-sn-glycero-3-phosphoethanolamine (n-C16:0) [cytosol]

12. 2-Acyl-sn-glycero-3-phosphoethanolamine (n-C16:1) transporter via facilitated diffusion (periplasm)
   2-Acyl-sn-glycero-3-phosphoethanolamine (n-C16:1) [periplasm] => 2-Acyl-sn-glycero-3-phosphoethanolamine (n-C16:1) [cytosol]

13. 2-Acyl-sn-glycero-3-phosphoethanolamine (n-C18:0) transporter via facilitated diffusion (periplasm)
   2-Acyl-sn-glycero-3-phosphoethanolamine (n-C18:0) [periplasm] => 2-Acyl-sn-glycero-3-phosphoethanolamine (n-C18:0) [cytosol]

14. 2-Acyl-sn-glycero-3-phosphoethanolamine (n-C18:1) transporter via facilitated diffusion (periplasm)
   2-Acyl-sn-glycero-3-phosphoethanolamine (n-C18:1) [periplasm] => 2-Acyl-sn-glycero-3-phosphoethanolamine (n-C18:1) [cytosol]

15. 2-Acyl-sn-glycero-3-phosphoglycerol (n-C12:0) transporter via facilitated diffusion (periplasm)
   2-Acyl-sn-glycero-3-phosphoglycerol (n-C12:0) [periplasm] => 2-Acyl-sn-glycero-3-phosphoglycerol (n-C12:0) [cytosol]

16. 2-Acyl-sn-glycero-3-phosphoglycerol (n-C14:0) transporter via facilitated diffusion (periplasm)
   2-Acyl-sn-glycero-3-phosphoglycerol (n-C14:0) [periplasm] => 2-Acyl-sn-glycero-3-phosphoglycerol (n-C14:0) [cytosol]

17. 2-Acyl-sn-glycero-3-phosphoglycerol (n-C14:1) transporter via facilitated diffusion (periplasm)
   2-Acyl-sn-glycero-3-phosphoglycerol (n-C14:1) [periplasm] => 2-Acyl-sn-glycero-3-phosphoglycerol (n-C14:1) [cytosol]

18. 2-Acyl-sn-glycero-3-phosphoglycerol (n-C16:0) transporter via facilitated diffusion (periplasm)
   2-Acyl-sn-glycero-3-phosphoglycerol (n-C16:0) [periplasm] => 2-Acyl-sn-glycero-3-phosphoglycerol (n-C16:0) [cytosol]

19. 2-Acyl-sn-glycero-3-phosphoglycerol (n-C16:1) transporter via facilitated diffusion (periplasm)
   2-Acyl-sn-glycero-3-phosphoglycerol (n-C16:1) [periplasm] => 2-Acyl-sn-glycero-3-phosphoglycerol (n-C16:1) [cytosol]

20. 2-Acyl-sn-glycero-3-phosphoglycerol (n-C18:0) transporter via facilitated diffusion (periplasm)
   2-Acyl-sn-glycero-3-phosphoglycerol (n-C18:0) [periplasm] => 2-Acyl-sn-glycero-3-phosphoglycerol (n-C18:0) [cytosol]

21. 2-Acyl-sn-glycero-3-phosphoglycerol (n-C18:1) transporter via facilitated diffusion (periplasm)
   2-Acyl-sn-glycero-3-phosphoglycerol (n-C18:1) [periplasm] => 2-Acyl-sn-glycero-3-phosphoglycerol (n-C18:1) [cytosol]

22. 2 ketogluconate transporter
   2-Dehydro-D-gluconate [periplasm] + H+ [periplasm] => 2-Dehydro-D-gluconate [cytosol] + H+ [cytosol]

23. H+/Isovalerate symport (periplasm)
   3-Methylbutanoic acid [periplasm] + H+ [periplasm] => 3-Methylbutanoic acid [cytosol] + H+ [cytosol]
   Genes: SCN18_26_2_15_R1_F_scaffold_104_21925_24024__

24. Na+/Isovalerate symport (periplasm)
   3-Methylbutanoic acid [periplasm] + Sodium [periplasm] => 3-Methylbutanoic acid [cytosol] + Sodium [cytosol]
   Genes: SCN18_26_2_15_R1_F_scaffold_104_21925_24024__

25. 4 Hydroxypentanoate transport via Na symport
   4 Hydroxypentanoate [periplasm] + Sodium [periplasm] => 4 Hydroxypentanoate [cytosol] + Sodium [cytosol]

26. 4 Oxopentanoate transport via Na symport
   4 Oxopentanoate [periplasm] + Sodium [periplasm] => 4 Oxopentanoate [cytosol] + Sodium [cytosol]

27. Acetate reversible transport via proton symport (periplasm)
   Acetate [periplasm] + H+ [periplasm] => Acetate [cytosol] + H+ [cytosol]
   Genes: SCN18_26_2_15_R1_F_scaffold_104_21925_24024__

28. Na+/Acetate symport (periplasm)
   Acetate [periplasm] + Sodium [periplasm] => Acetate [cytosol] + Sodium [cytosol]
   Genes: SCN18_26_2_15_R1_F_scaffold_104_21925_24024__

29. D-alanyl-D-alanine (DalaDala) transport via ABC system (periplasm)
   D-Alanyl-D-alanine [periplasm] + ATP [cytosol] + H2O [cytosol] => ADP [cytosol] + D-Alanyl-D-alanine [cytosol] + H+ [cytosol] + Phosphate [cytosol]
   Genes: (SCN18_26_2_15_R1_F_scaffold_230_79962_81836__ and SCN18_26_2_15_R1_F_scaffold_48_100590_101594__ and SCN18_26_2_15_R1_F_scaffold_77_229354_230307__) or (SCN18_26_2_15_R1_F_scaffold_230_77935_78873__ and SCN18_26_2_15_R1_F_scaffold_48_100590_101594__ and SCN18_26_2_15_R1_F_scaffold_48_99584_100597__ and SCN18_26_2_15_R1_F_scaffold_54_237458_238429__) or (SCN18_26_2_15_R1_F_scaffold_230_79962_81836__ and SCN18_26_2_15_R1_F_scaffold_48_100590_101594__ and SCN18_26_2_15_R1_F_scaffold_65_448130_449146__ and SCN18_26_2_15_R1_F_scaffold_77_229354_230307__) or (SCN18_26_2_15_R1_F_scaffold_10_716810_717838__ and SCN18_26_2_15_R1_F_scaffold_367_21649_22569__ and SCN18_26_2_15_R1_F_scaffold_48_99584_100597__ and SCN18_26_2_15_R1_F_scaffold_54_237458_238429__ and SCN18_26_2_15_R1_F_scaffold_54_55066_56817__) or (SCN18_26_2_15_R1_F_scaffold_10_716810_717838__ and SCN18_26_2_15_R1_F_scaffold_367_21649_22569__ and SCN18_26_2_15_R1_F_scaffold_48_99584_100597__ and SCN18_26_2_15_R1_F_scaffold_54_55066_56817__ and SCN18_26_2_15_R1_F_scaffold_77_228415_229350__) or (SCN18_26_2_15_R1_F_scaffold_230_77935_78873__ and SCN18_26_2_15_R1_F_scaffold_48_100590_101594__ and SCN18_26_2_15_R1_F_scaffold_48_99584_100597__ and SCN18_26_2_15_R1_F_scaffold_54_237458_238429__ and SCN18_26_2_15_R1_F_scaffold_54_55066_56817__) or (SCN18_26_2_15_R1_F_scaffold_367_21649_22569__ and SCN18_26_2_15_R1_F_scaffold_48_177634_179589__ and SCN18_26_2_15_R1_F_scaffold_48_99584_100597__ and SCN18_26_2_15_R1_F_scaffold_54_55066_56817__ and SCN18_26_2_15_R1_F_scaffold_77_228415_229350__) or (SCN18_26_2_15_R1_F_scaffold_48_177634_179589__ and SCN18_26_2_15_R1_F_scaffold_48_99584_100597__ and SCN18_26_2_15_R1_F_scaffold_54_55066_56817__ and SCN18_26_2_15_R1_F_scaffold_77_228415_229350__ and SCN18_26_2_15_R1_F_scaffold_77_229354_230307__)

30. L-alanine transport via ABC system (periplasm)
   L-Alanine [periplasm] + ATP [cytosol] + H2O [cytosol] => ADP [cytosol] + L-Alanine [cytosol] + H+ [cytosol] + Phosphate [cytosol]
   Genes: SCN18_26_2_15_R1_F_scaffold_65_2186_3070__ or (SCN18_26_2_15_R1_F_scaffold_63_215621_216442__ and SCN18_26_2_15_R1_F_scaffold_63_216472_217791__) or (SCN18_26_2_15_R1_F_scaffold_63_215621_216442__ and SCN18_26_2_15_R1_F_scaffold_63_216472_217791__ and SCN18_26_2_15_R1_F_scaffold_63_217794_219242__) or (SCN18_26_2_15_R1_F_scaffold_63_215621_216442__ and SCN18_26_2_15_R1_F_scaffold_63_216472_217791__ and SCN18_26_2_15_R1_F_scaffold_63_217794_219242__ and SCN18_26_2_15_R1_F_scaffold_65_4981_5688__)

31. Arsenite transporter via sodium antiport (periplasm)
   Arsenite [cytosol] + Sodium [periplasm] => Arsenite [periplasm] + Sodium [cytosol]
   Genes: SCN18_26_2_15_R1_F_scaffold_263_37473_38639__

32. L-aspartate transport via ABC system (periplasm), EC 3.6.3.21
   L-Aspartate [periplasm] + ATP [cytosol] + H2O [cytosol] => ADP [cytosol] + L-Aspartate [cytosol] + H+ [cytosol] + Phosphate [cytosol]
   Genes: SCN18_26_2_15_R1_F_scaffold_273_60811_63333__

33. Butyrate transport via proton symport, reversible (periplasm)
   Butyrate (n-C4:0) [periplasm] + H+ [periplasm] => Butyrate (n-C4:0) [cytosol] + H+ [cytosol]
   Genes: SCN18_26_2_15_R1_F_scaffold_104_21925_24024__

34. Butyrate transport via sodium symport (periplasm)
   Butyrate (n-C4:0) [periplasm] + Sodium [periplasm] => Butyrate (n-C4:0) [cytosol] + Sodium [cytosol]
   Genes: SCN18_26_2_15_R1_F_scaffold_104_21925_24024__

35. Calcium transport via ABC system (periplasm), EC 3.6.3.8
   ATP [cytosol] + Calcium [periplasm] + H2O [cytosol] => ADP [cytosol] + Calcium [cytosol] + H+ [cytosol] + Phosphate [cytosol]
   Genes: SCN18_26_2_15_R1_F_scaffold_159_1356_2300__ or SCN18_26_2_15_R1_F_scaffold_48_326166_329018__

36. L-Cysteinylglycine (Cys-Gly) transport via ABC system (periplasm)
   ATP [cytosol] + Cys Gly [periplasm] + H2O [cytosol] => ADP [cytosol] + Cys Gly [cytosol] + H+ [cytosol] + Phosphate [cytosol]
   Genes: (SCN18_26_2_15_R1_F_scaffold_230_77935_78873__ and SCN18_26_2_15_R1_F_scaffold_48_100590_101594__ and SCN18_26_2_15_R1_F_scaffold_48_99584_100597__ and SCN18_26_2_15_R1_F_scaffold_54_237458_238429__) or (SCN18_26_2_15_R1_F_scaffold_10_716810_717838__ and SCN18_26_2_15_R1_F_scaffold_367_21649_22569__ and SCN18_26_2_15_R1_F_scaffold_48_99584_100597__ and SCN18_26_2_15_R1_F_scaffold_54_237458_238429__ and SCN18_26_2_15_R1_F_scaffold_54_55066_56817__) or (SCN18_26_2_15_R1_F_scaffold_10_716810_717838__ and SCN18_26_2_15_R1_F_scaffold_367_21649_22569__ and SCN18_26_2_15_R1_F_scaffold_48_99584_100597__ and SCN18_26_2_15_R1_F_scaffold_54_55066_56817__ and SCN18_26_2_15_R1_F_scaffold_77_228415_229350__) or (SCN18_26_2_15_R1_F_scaffold_230_77935_78873__ and SCN18_26_2_15_R1_F_scaffold_48_100590_101594__ and SCN18_26_2_15_R1_F_scaffold_48_99584_100597__ and SCN18_26_2_15_R1_F_scaffold_54_237458_238429__ and SCN18_26_2_15_R1_F_scaffold_54_55066_56817__) or (SCN18_26_2_15_R1_F_scaffold_367_21649_22569__ and SCN18_26_2_15_R1_F_scaffold_48_177634_179589__ and SCN18_26_2_15_R1_F_scaffold_48_99584_100597__ and SCN18_26_2_15_R1_F_scaffold_54_55066_56817__ and SCN18_26_2_15_R1_F_scaffold_77_228415_229350__) or (SCN18_26_2_15_R1_F_scaffold_48_177634_179589__ and SCN18_26_2_15_R1_F_scaffold_48_99584_100597__ and SCN18_26_2_15_R1_F_scaffold_54_55066_56817__ and SCN18_26_2_15_R1_F_scaffold_77_228415_229350__ and SCN18_26_2_15_R1_F_scaffold_77_229354_230307__)

37. Chloramphenicol transport via diffusion  periplasm to cytosol
   Chloramphenicol [periplasm] => Chloramphenicol [cytosol]

38. CO2 transporter via diffusion (periplasm)
   CO2 [periplasm] <=> CO2 [cytosol]
   Genes: none (spontaneous)

39. L-carnitine transport via ABC system (periplasm)
   ATP [cytosol] + L-Carnitine [periplasm] + H2O [cytosol] => ADP [cytosol] + L-Carnitine [cytosol] + H+ [cytosol] + Phosphate [cytosol]
   Genes: SCN18_26_2_15_R1_F_scaffold_10_217480_218151__ or SCN18_26_2_15_R1_F_scaffold_54_29760_30752__

40. Copper transport via ABC system (periplasm), EC 3.6.3.4
   ATP [cytosol] + Copper [periplasm] + H2O [cytosol] => ADP [cytosol] + Copper [cytosol] + H+ [cytosol] + Phosphate [cytosol]
   Genes: SCN18_26_2_15_R1_F_scaffold_156_119929_122559__ or SCN18_26_2_15_R1_F_scaffold_4270_2978_4135__

41. Cyanate transport via proton symport  periplasm
   Hydrogen cyanide [periplasm] + H+ [periplasm] => Hydrogen cyanide [cytosol] + H+ [cytosol]

42. Co transport via diffusion (periplasm to cytosol)
   Carbon monoxide [periplasm] <=> Carbon monoxide [cytosol]
   Genes: none (spontaneous)

43. D-alanine transport via ABC peptide transporter
   D-Alanine [periplasm] + ATP [cytosol] + H2O [cytosol] => ADP [cytosol] + D-Alanine [cytosol] + H+ [cytosol] + Phosphate [cytosol]
   Genes: SCN18_26_2_15_R1_F_scaffold_124_56750_58033__ and SCN18_26_2_15_R1_F_scaffold_63_217794_219242__ and SCN18_26_2_15_R1_F_scaffold_63_219483_220907__ and SCN18_26_2_15_R1_F_scaffold_65_4981_5688__

44. 1-deoxy-d-xyluose transport
   1-deoxy-D-xylulose [periplasm] + H+ [periplasm] => 1-deoxy-D-xylulose [cytosol] + H+ [cytosol]

45. Enterochelin transport2 via ABC system periplasm
   ATP [cytosol] + Enterochelin [cytosol] + H2O [cytosol] => ADP [cytosol] + Enterochelin [periplasm] + H+ [cytosol] + Phosphate [cytosol]
   Genes: SCN18_26_2_15_R1_F_scaffold_142_94269_97976__

46. Sn-glycerol-3-phosphocholine transport via ABC system (periplasm)
   ATP [cytosol] + Sn-Glycero-3-phosphocholine [periplasm] + H2O [cytosol] => ADP [cytosol] + Sn-Glycero-3-phosphocholine [cytosol] + H+ [cytosol] + Phosphate [cytosol]
   Genes: SCN18_26_2_15_R1_F_scaffold_104_130255_131361__ or (SCN18_26_2_15_R1_F_scaffold_104_130255_131361__ and SCN18_26_2_15_R1_F_scaffold_48_2056_2955__)

47. Sn-glycerol-3-phosphoethanolamine transport via ABC system (periplasm)
   ATP [cytosol] + Sn-Glycero-3-phosphoethanolamine [periplasm] + H2O [cytosol] => ADP [cytosol] + Sn-Glycero-3-phosphoethanolamine [cytosol] + H+ [cytosol] + Phosphate [cytosol]
   Genes: SCN18_26_2_15_R1_F_scaffold_104_130255_131361__ or (SCN18_26_2_15_R1_F_scaffold_104_130255_131361__ and SCN18_26_2_15_R1_F_scaffold_48_2056_2955__)

48. Sn-glycerol-3-phosphoglycerol transport via ABC system (periplasm)
   ATP [cytosol] + Glycerophosphoglycerol [periplasm] + H2O [cytosol] => ADP [cytosol] + Glycerophosphoglycerol [cytosol] + H+ [cytosol] + Phosphate [cytosol]
   Genes: SCN18_26_2_15_R1_F_scaffold_104_130255_131361__ or (SCN18_26_2_15_R1_F_scaffold_104_130255_131361__ and SCN18_26_2_15_R1_F_scaffold_48_2056_2955__)

49. D-galactose transport via ABC system (periplasm), EC 3.6.3.17
   ATP [cytosol] + D-Galactose [periplasm] + H2O [cytosol] => ADP [cytosol] + D-Galactose [cytosol] + H+ [cytosol] + Phosphate [cytosol]
   Genes: SCN18_26_2_15_R1_F_scaffold_65_32100_33713__ or (SCN18_26_2_15_R1_F_scaffold_413_30803_32323__ and SCN18_26_2_15_R1_F_scaffold_413_32320_33435__) or (SCN18_26_2_15_R1_F_scaffold_413_27956_28954__ and SCN18_26_2_15_R1_F_scaffold_413_32320_33435__ and SCN18_26_2_15_R1_F_scaffold_413_33419_34399__) or (SCN18_26_2_15_R1_F_scaffold_413_27956_28954__ and SCN18_26_2_15_R1_F_scaffold_413_30803_32323__ and SCN18_26_2_15_R1_F_scaffold_413_32320_33435__ and SCN18_26_2_15_R1_F_scaffold_413_33419_34399__)

50. D-glucose transport via ABC system (periplasm), EC 3.6.3.17
   ATP [cytosol] + D-Glucose [periplasm] + H2O [cytosol] => ADP [cytosol] + D-Glucose [cytosol] + H+ [cytosol] + Phosphate [cytosol]
   Genes: SCN18_26_2_15_R1_F_scaffold_104_130255_131361__ or SCN18_26_2_15_R1_F_scaffold_65_32100_33713__

51. L-glutamine transport via ABC system (periplasm), EC 3.6.3.21
   ATP [cytosol] + L-Glutamine [periplasm] + H2O [cytosol] => ADP [cytosol] + L-Glutamine [cytosol] + H+ [cytosol] + Phosphate [cytosol]
   Genes: SCN18_26_2_15_R1_F_scaffold_100_58167_59141__ or SCN18_26_2_15_R1_F_scaffold_10_217480_218151__ or SCN18_26_2_15_R1_F_scaffold_48_40821_41561__

52. 4-aminobutyrate/glutamate antiport (periplasm)
   4-Aminobutanoate [cytosol] + L-Glutamate [periplasm] <=> 4-Aminobutanoate [periplasm] + L-Glutamate [cytosol]

53. L-glutamate transport via ABC system (periplasm), EC 3.6.3.21
   ATP [cytosol] + L-Glutamate [periplasm] + H2O [cytosol] => ADP [cytosol] + L-Glutamate [cytosol] + H+ [cytosol] + Phosphate [cytosol]
   Genes: SCN18_26_2_15_R1_F_scaffold_273_60811_63333__

54. Sn-Glycerol 3-phosphate transport via ABC system (periplasm), EC 3.6.3.20
   ATP [cytosol] + Glycerol 3-phosphate [periplasm] + H2O [cytosol] => ADP [cytosol] + Glycerol 3-phosphate [cytosol] + H+ [cytosol] + Phosphate [cytosol]
   Genes: SCN18_26_2_15_R1_F_scaffold_104_130255_131361__ or (SCN18_26_2_15_R1_F_scaffold_104_130255_131361__ and SCN18_26_2_15_R1_F_scaffold_48_2056_2955__)

55. Glycerol transport via channel (periplasm)
   Glycerol [cytosol] <=> Glycerol [periplasm]
   Genes: none (spontaneous)

56. Glycine transport via facillitated diffusion
   Glycine [cytosol] <=> Glycine [periplasm]

57. H2O transport via diffusion (periplasm)
   H2O [periplasm] <=> H2O [cytosol]
   Genes: none (spontaneous)

58. Hydrogen transport diffusion (periplasm)
   Hydrogen [periplasm] <=> Hydrogen [cytosol]
   Genes: SCN18_26_2_15_R1_F_scaffold_10_399259_401106__ (can also be spontaneous)

59. Mercury  Hg2  transport via diffusion  periplasm to cytoplasm
   Mercury charged 2 [periplasm] => Mercury charged 2 [cytosol]

60. L-histidine transport via ABC system (periplasm), EC 3.6.3.21
   ATP [cytosol] + H2O [cytosol] + L-Histidine [periplasm] => ADP [cytosol] + H+ [cytosol] + L-Histidine [cytosol] + Phosphate [cytosol]
   Genes: SCN18_26_2_15_R1_F_scaffold_65_2186_3070__

61. Lactose transport via proton aniport (periplasm)
   H+ [periplasm] + Lactose [cytosol] => H+ [cytosol] + Lactose [periplasm]
   Genes: SCN18_26_2_15_R1_F_scaffold_48_237015_238238__

62. Maltohexaose transport via ABC system (periplasm)
   ATP [cytosol] + H2O [cytosol] + Maltohexaose [periplasm] => ADP [cytosol] + H+ [cytosol] + Maltohexaose [cytosol] + Phosphate [cytosol]
   Genes: (SCN18_26_2_15_R1_F_scaffold_104_130255_131361__ and SCN18_26_2_15_R1_F_scaffold_109_130755_132335__ and SCN18_26_2_15_R1_F_scaffold_109_132419_133252__) or (SCN18_26_2_15_R1_F_scaffold_109_130755_132335__ and SCN18_26_2_15_R1_F_scaffold_109_132419_133252__ and SCN18_26_2_15_R1_F_scaffold_109_178711_179781__)

63. Maltose transport via ABC system (periplasm), EC 3.6.3.19
   ATP [cytosol] + H2O [cytosol] + Maltose [periplasm] => ADP [cytosol] + H+ [cytosol] + Maltose [cytosol] + Phosphate [cytosol]
   Genes: (SCN18_26_2_15_R1_F_scaffold_104_130255_131361__ and SCN18_26_2_15_R1_F_scaffold_109_130755_132335__ and SCN18_26_2_15_R1_F_scaffold_109_132419_133252__) or (SCN18_26_2_15_R1_F_scaffold_109_130755_132335__ and SCN18_26_2_15_R1_F_scaffold_109_132419_133252__ and SCN18_26_2_15_R1_F_scaffold_109_178711_179781__)

64. Melibiose transport in via antiport (periplasm)
   H+ [periplasm] + Melibiose [cytosol] => H+ [cytosol] + Melibiose [periplasm]
   Genes: SCN18_26_2_15_R1_F_scaffold_48_237015_238238__

65. Methanol reversible transport via diffusion (periplasm)
   Methanol [periplasm] <=> Methanol [cytosol]
   Genes: none (spontaneous)

66. L-methionine transport via ABC system (periplasm)
   ATP [cytosol] + H2O [cytosol] + L-Methionine [periplasm] => ADP [cytosol] + H+ [cytosol] + L-Methionine [cytosol] + Phosphate [cytosol]
   Genes: SCN18_26_2_15_R1_F_scaffold_10_217480_218151__ or SCN18_26_2_15_R1_F_scaffold_65_300919_301917__ or SCN18_26_2_15_R1_F_scaffold_65_334320_335363__

67. Manganese (Mn+2) transport in via proton symport (periplasm)
   H+ [periplasm] + Manganese [periplasm] => H+ [cytosol] + Manganese [cytosol]
   Genes: SCN18_26_2_15_R1_F_scaffold_4270_2978_4135__ and SCN18_26_2_15_R1_F_scaffold_65_19665_20498__

68. Nitrate transport via ABC system (periplasm), EC 3.6.3.26
   ATP [cytosol] + H2O [cytosol] + Nitrate [periplasm] => ADP [cytosol] + H+ [cytosol] + Nitrate [cytosol] + Phosphate [cytosol]
   Genes: SCN18_26_2_15_R1_F_scaffold_10_467636_468361__ or SCN18_26_2_15_R1_F_scaffold_1236_15635_17101__

69. Phosphatidate transport via ABC system (n-C12:0, periplasm)
   ATP [cytosol] + H2O [cytosol] + 1,2-didodecanoyl-sn-glycerol 3-phosphate [cytosol] => ADP [cytosol] + H+ [cytosol] + 1,2-didodecanoyl-sn-glycerol 3-phosphate [periplasm] + Phosphate [cytosol]
   Genes: SCN18_26_2_15_R1_F_scaffold_65_296719_298530__ or SCN18_26_2_15_R1_F_scaffold_79_148590_150437__

70. Phosphatidate transport via ABC system (n-C14:0, periplasm)
   ATP [cytosol] + H2O [cytosol] + 1,2-ditetradecanoyl-sn-glycerol 3-phosphate [cytosol] => ADP [cytosol] + H+ [cytosol] + 1,2-ditetradecanoyl-sn-glycerol 3-phosphate [periplasm] + Phosphate [cytosol]
   Genes: SCN18_26_2_15_R1_F_scaffold_65_296719_298530__ or SCN18_26_2_15_R1_F_scaffold_79_148590_150437__

71. Phosphatidate transport via ABC system (n-C14:1, periplasm)
   ATP [cytosol] + H2O [cytosol] + 1,2-ditetradec-7-enoyl-sn-glycerol 3-phosphate [cytosol] => ADP [cytosol] + H+ [cytosol] + 1,2-ditetradec-7-enoyl-sn-glycerol 3-phosphate [periplasm] + Phosphate [cytosol]
   Genes: SCN18_26_2_15_R1_F_scaffold_65_296719_298530__ or SCN18_26_2_15_R1_F_scaffold_79_148590_150437__

72. Phosphatidate transport via ABC system (n-C16:0, periplasm)
   ATP [cytosol] + H2O [cytosol] + 1,2-dihexadecanoyl-sn-glycerol 3-phosphate [cytosol] => ADP [cytosol] + H+ [cytosol] + 1,2-dihexadecanoyl-sn-glycerol 3-phosphate [periplasm] + Phosphate [cytosol]
   Genes: SCN18_26_2_15_R1_F_scaffold_65_296719_298530__ or SCN18_26_2_15_R1_F_scaffold_79_148590_150437__

73. Phosphatidate transport via ABC system (n-C16:1, periplasm)
   ATP [cytosol] + H2O [cytosol] + 1,2-dihexadec-9-enoyl-sn-glycerol 3-phosphate [cytosol] => ADP [cytosol] + H+ [cytosol] + 1,2-dihexadec-9-enoyl-sn-glycerol 3-phosphate [periplasm] + Phosphate [cytosol]
   Genes: SCN18_26_2_15_R1_F_scaffold_65_296719_298530__ or SCN18_26_2_15_R1_F_scaffold_79_148590_150437__

74. Phosphatidate transport via ABC system (n-C18:0, periplasm)
   ATP [cytosol] + H2O [cytosol] + 1,2-dioctadecanoyl-sn-glycerol 3-phosphate [cytosol] => ADP [cytosol] + H+ [cytosol] + 1,2-dioctadecanoyl-sn-glycerol 3-phosphate [periplasm] + Phosphate [cytosol]
   Genes: SCN18_26_2_15_R1_F_scaffold_65_296719_298530__ or SCN18_26_2_15_R1_F_scaffold_79_148590_150437__

75. Phosphatidate transport via ABC system (n-C18:1, periplasm)
   ATP [cytosol] + H2O [cytosol] + 1,2-dioctadec-11-enoyl-sn-glycerol 3-phosphate [cytosol] => ADP [cytosol] + H+ [cytosol] + 1,2-dioctadec-11-enoyl-sn-glycerol 3-phosphate [periplasm] + Phosphate [cytosol]
   Genes: SCN18_26_2_15_R1_F_scaffold_65_296719_298530__ or SCN18_26_2_15_R1_F_scaffold_79_148590_150437__

76. Phosphatidylethanolamine transport via ABC system (n-C12:0, periplasm)
   ATP [cytosol] + H2O [cytosol] + Phosphatidylethanolamine (didodecanoyl, n-C12:0) [cytosol] => ADP [cytosol] + H+ [cytosol] + Phosphatidylethanolamine (didodecanoyl, n-C12:0) [periplasm] + Phosphate [cytosol]
   Genes: SCN18_26_2_15_R1_F_scaffold_65_296719_298530__ or SCN18_26_2_15_R1_F_scaffold_79_148590_150437__

77. Phosphatidylethanolamine transport via ABC system (n-C14:0, periplasm)
   ATP [cytosol] + H2O [cytosol] + Phosphatidylethanolamine (ditetradecanoyl, n-C14:0) [cytosol] => ADP [cytosol] + H+ [cytosol] + Phosphatidylethanolamine (ditetradecanoyl, n-C14:0) [periplasm] + Phosphate [cytosol]
   Genes: SCN18_26_2_15_R1_F_scaffold_65_296719_298530__ or SCN18_26_2_15_R1_F_scaffold_79_148590_150437__

78. Phosphatidylethanolamine transport via ABC system (n-C14:1, periplasm)
   ATP [cytosol] + H2O [cytosol] + Phosphatidylethanolamine (ditetradec-7-enoyl, n-C14:1) [cytosol] => ADP [cytosol] + H+ [cytosol] + Phosphatidylethanolamine (ditetradec-7-enoyl, n-C14:1) [periplasm] + Phosphate [cytosol]
   Genes: SCN18_26_2_15_R1_F_scaffold_65_296719_298530__ or SCN18_26_2_15_R1_F_scaffold_79_148590_150437__

79. Phosphatidylethanolamine transport via ABC system (n-C16:0, periplasm)
   ATP [cytosol] + H2O [cytosol] + Phosphatidylethanolamine (dihexadecanoyl, n-C16:0) [cytosol] => ADP [cytosol] + H+ [cytosol] + Phosphatidylethanolamine (dihexadecanoyl, n-C16:0) [periplasm] + Phosphate [cytosol]
   Genes: SCN18_26_2_15_R1_F_scaffold_65_296719_298530__ or SCN18_26_2_15_R1_F_scaffold_79_148590_150437__

80. Phosphatidylethanolamine transport via ABC system (n-C16:1, periplasm)
   ATP [cytosol] + H2O [cytosol] + Phosphatidylethanolamine (dihexadec-9enoyl, n-C16:1) [cytosol] => ADP [cytosol] + H+ [cytosol] + Phosphatidylethanolamine (dihexadec-9enoyl, n-C16:1) [periplasm] + Phosphate [cytosol]
   Genes: SCN18_26_2_15_R1_F_scaffold_65_296719_298530__ or SCN18_26_2_15_R1_F_scaffold_79_148590_150437__

81. Phosphatidylethanolamine transport via ABC system (n-C18:0, periplasm)
   ATP [cytosol] + H2O [cytosol] + Phosphatidylethanolamine (dioctadecanoyl, n-C18:0) [cytosol] => ADP [cytosol] + H+ [cytosol] + Phosphatidylethanolamine (dioctadecanoyl, n-C18:0) [periplasm] + Phosphate [cytosol]
   Genes: SCN18_26_2_15_R1_F_scaffold_65_296719_298530__ or SCN18_26_2_15_R1_F_scaffold_79_148590_150437__

82. Phosphatidylethanolamine transport via ABC system (n-C18:1, periplasm)
   ATP [cytosol] + H2O [cytosol] + Phosphatidylethanolamine (dioctadec-11-enoyl, n-C18:1) [cytosol] => ADP [cytosol] + H+ [cytosol] + Phosphatidylethanolamine (dioctadec-11-enoyl, n-C18:1) [periplasm] + Phosphate [cytosol]
   Genes: SCN18_26_2_15_R1_F_scaffold_65_296719_298530__ or SCN18_26_2_15_R1_F_scaffold_79_148590_150437__

83. Phosphatidylglycerol transport via ABC system (n-C12:0, periplasm)
   ATP [cytosol] + H2O [cytosol] + Phosphatidylglycerol (didodecanoyl, n-C12:0) [cytosol] => ADP [cytosol] + H+ [cytosol] + Phosphatidylglycerol (didodecanoyl, n-C12:0) [periplasm] + Phosphate [cytosol]
   Genes: SCN18_26_2_15_R1_F_scaffold_65_296719_298530__ or SCN18_26_2_15_R1_F_scaffold_79_148590_150437__